A KEGG organism pathway
Organism: Sturnus vulgaris (common starling) (Eukaryotes > Animals > Birds > Passeriformes) (part 2 of 14)
Derived from the reference map by orthology, which does not show that the pathway is active here.

Reaction sequence 5
10) (GlcNAc)2 (Man)7 (PP-Dol)1 <=> (GlcNAc)2 (Man)8 (PP-Dol)1. Dolichyl phosphate D-mannose + G10596 <=> Dolichyl phosphate + G10597 (R06260, EC 2.4.1.260). Catalysed by alpha-1,6-mannosyltransferase: ALG12 (106848792).
11) (GlcNAc)2 (Man)8 (PP-Dol)1 <=> (GlcNAc)2 (Man)9 (PP-Dol)1. Dolichyl phosphate D-mannose + G10597 <=> Dolichyl phosphate + G00007 (R06261, EC 2.4.1.261). Catalysed by alpha-1,2-mannosyltransferase: ALG9.
12) From the substrate of step 1: Dolichyl phosphate <=> Dolichyl beta-D-glucosyl phosphate. UDP-glucose + Dolichyl phosphate <=> UDP + Dolichyl beta-D-glucosyl phosphate (R01005, EC 2.4.1.117). Catalysed by dolichyl-phosphate beta-glucosyltransferase: ALG5 (106848770).
13) Dolichyl beta-D-glucosyl phosphate + (GlcNAc)2 (Man)9 (PP-Dol)1 <=> (Glc)1 (GlcNAc)2 (Man)9 (PP-Dol)1. Dolichyl D-glucosyl phosphate + G00007 <=> Dolichyl phosphate + G10598 (R06262, EC 2.4.1.267). Catalysed by alpha-1,3-glucosyltransferase: ALG6 (106849727).
14) (Glc)1 (GlcNAc)2 (Man)9 (PP-Dol)1 <=> (Glc)2 (GlcNAc)2 (Man)9 (PP-Dol)1. Dolichyl D-glucosyl phosphate + G10598 <=> Dolichyl phosphate + G10599 (R06263, EC 2.4.1.265). Catalysed by alpha-1,3-glucosyltransferase: ALG8 (106852854).
15) (Glc)2 (GlcNAc)2 (Man)9 (PP-Dol)1 <=> (Glc)3 (GlcNAc)2 (Man)9 (PP-Dol)1. Dolichyl D-glucosyl phosphate + G10599 <=> Dolichyl phosphate + G00008 (R06264, EC 2.4.1.256). Catalysed by alpha-1,2-glucosyltransferase: ALG10 (106848807).

Reaction sequence 6
1) Acetyl-CoA + Oxaloacetate <=> Citrate. Citrate + CoA <=> Acetyl-CoA + H2O + Oxaloacetate (R00351, EC 2.3.3.1). Catalysed by citrate synthase: CS (106863172).
2) Citrate <=> Isocitrate. Citrate <=> cis-Aconitate + H2O (R01325, EC 4.2.1.3). Catalysed by aconitate hydratase: ACO2 (106856915), ACO1 (106860341). Then: Isocitrate <=> cis-Aconitate + H2O (R01900, EC 4.2.1.3). Catalysed by aconitate hydratase: ACO2, ACO1. Alternatively: Citrate <=> Isocitrate (R01324, EC 4.2.1.3). Catalysed by aconitate hydratase: ACO2, ACO1.
3) Isocitrate <=> 2-Oxoglutarate. Isocitrate + NADP+ <=> Oxalosuccinate + NADPH + H+ (R01899, EC 1.1.1.42). Catalysed by isocitrate dehydrogenase: IDH1 (106855540), IDH2 (106860130). Then: Oxalosuccinate <=> 2-Oxoglutarate + CO2 (R00268, EC 1.1.1.42). Catalysed by isocitrate dehydrogenase: IDH1, IDH2. Alternatively: Isocitrate + NADP+ <=> 2-Oxoglutarate + CO2 + NADPH + H+ (R00267, EC 1.1.1.42). Catalysed by isocitrate dehydrogenase: IDH1, IDH2. Alternatively: Isocitrate + NAD+ <=> 2-Oxoglutarate + CO2 + NADH + H+ (R00709, EC 1.1.1.41). Catalysed by isocitrate dehydrogenase (NAD+): IDH3B (106853097), IDH3A (106854974), IDH3G (106863825).
4) 2-Oxoglutarate + Enzyme N6-(lipoyl)lysine => [Dihydrolipoyllysine-residue succinyltransferase] S-succinyldihydrolipoyllysine. 2-Oxoglutarate + Thiamin diphosphate <=> 3-Carboxy-1-hydroxypropyl-ThPP + CO2 (R00621, EC 1.2.4.2). Catalysed by 2-oxoglutarate dehydrogenase E1 component: OGDHL (106854219), OGDH (106862401). Then: 3-Carboxy-1-hydroxypropyl-ThPP + Enzyme N6-(lipoyl)lysine <=> [Dihydrolipoyllysine-residue succinyltransferase] S-succinyldihydrolipoyllysine + Thiamin diphosphate (R03316, EC 1.2.4.2). Catalysed by 2-oxoglutarate dehydrogenase E1 component: OGDHL, OGDH. Alternatively: 2-Oxoglutarate + Enzyme N6-(lipoyl)lysine <=> [Dihydrolipoyllysine-residue succinyltransferase] S-succinyldihydrolipoyllysine + CO2 (R01700, EC 1.2.4.2). Catalysed by 2-oxoglutarate dehydrogenase E1 component: OGDHL, OGDH.
5) [Dihydrolipoyllysine-residue succinyltransferase] S-succinyldihydrolipoyllysine => Succinyl-CoA + Enzyme N6-(dihydrolipoyl)lysine. Succinyl-CoA + Enzyme N6-(dihydrolipoyl)lysine <=> CoA + [Dihydrolipoyllysine-residue succinyltransferase] S-succinyldihydrolipoyllysine (R02570, EC 2.3.1.61). Catalysed by 2-oxoglutarate dehydrogenase E2 component (dihydrolipoamide succinyltransferase): DLST (106861715).
6) Enzyme N6-(dihydrolipoyl)lysine <=> Enzyme N6-(lipoyl)lysine. Enzyme N6-(dihydrolipoyl)lysine + NAD+ <=> Enzyme N6-(lipoyl)lysine + NADH + H+ (R07618, EC 1.8.1.4). Catalysed by dihydrolipoyl dehydrogenase: DLD (106848822).
7) Succinyl-CoA <=> Succinate. GTP + Succinate + CoA <=> GDP + Orthophosphate + Succinyl-CoA (R00432, EC 6.2.1.4). Catalysed by succinyl-CoA synthetase alpha subunit: SUCLG1 (106853145); succinyl-CoA synthetase beta subunit: SUCLA2 (106848714), SUCLG2 (106851403). Alternatively: ITP + Succinate + CoA <=> IDP + Orthophosphate + Succinyl-CoA (R00727, EC 6.2.1.4). Catalysed by succinyl-CoA synthetase alpha subunit: SUCLG1; succinyl-CoA synthetase beta subunit: SUCLA2, SUCLG2.
8) Succinate <=> Fumarate. Quinone + Succinate <=> Hydroquinone + Fumarate (R02164, EC 1.3.5.1). Catalysed by succinate dehydrogenase (ubiquinone) flavoprotein subunit: SDHA (106855667); succinate dehydrogenase (ubiquinone) iron-sulfur subunit: SDHB (106860552); succinate dehydrogenase (ubiquinone) cytochrome b560 subunit: SDHC (106862339); succinate dehydrogenase (ubiquinone) membrane anchor subunit: SDHD (106858124).
9) Fumarate <=> (S)-Malate. (S)-Malate <=> Fumarate + H2O (R01082, EC 4.2.1.2). Catalysed by fumarate hydratase, class II: FH (106855660).
10) (S)-Malate <=> Oxaloacetate. (S)-Malate + NAD+ <=> Oxaloacetate + NADH + H+ (R00342, EC 1.1.1.37). Catalysed by malate dehydrogenase: MDH1 (106861666); malate dehydrogenase: MDH2 (106853346).

Reaction sequence 7
1) beta-D-Glucose 6-phosphate <=> D-Glucono-1,5-lactone 6-phosphate. beta-D-Glucose 6-phosphate + NADP+ <=> D-Glucono-1,5-lactone 6-phosphate + NADPH + H+ (R02736, EC 1.1.1.363, 1.1.1.49). Catalysed by glucose-6-phosphate 1-dehydrogenase: G6PD (106863981); hexose-6-phosphate dehydrogenase: H6PD (106858871). Alternatively: beta-D-Glucose 6-phosphate + NAD+ <=> D-Glucono-1,5-lactone 6-phosphate + NADH + H+ (R10907, EC 1.1.1.363). Catalysed by glucose-6-phosphate 1-dehydrogenase: G6PD.
2) D-Glucono-1,5-lactone 6-phosphate <=> 6-Phospho-D-gluconate. D-Glucono-1,5-lactone 6-phosphate + H2O <=> 6-Phospho-D-gluconate (R02035, EC 3.1.1.31). Catalysed by 6-phosphogluconolactonase: PGLS (106864328); hexose-6-phosphate dehydrogenase: H6PD.
3) 6-Phospho-D-gluconate <=> D-Ribulose 5-phosphate. 6-Phospho-D-gluconate + NADP+ <=> D-Ribulose 5-phosphate + CO2 + NADPH + H+ (R01528, EC 1.1.1.44). Catalysed by 6-phosphogluconate dehydrogenase: PGD (106862704). Alternatively: 6-Phospho-D-gluconate + NAD+ <=> D-Ribulose 5-phosphate + CO2 + NADH + H+ (R10221, EC 1.1.1.343). Catalysed by 6-phosphogluconate dehydrogenase: PGD.
4) D-Ribulose 5-phosphate <=> D-Xylulose 5-phosphate (R01529, EC 5.1.3.1). Catalysed by ribulose-phosphate 3-epimerase: RPE (106863942).
5) From the product of step 3: D-Ribulose 5-phosphate <=> D-Ribose 5-phosphate. D-Ribose 5-phosphate <=> D-Ribulose 5-phosphate (R01056, EC 5.3.1.6). Catalysed by ribose 5-phosphate isomerase A: RPIA (106853146).
6) D-Ribose 5-phosphate + D-Xylulose 5-phosphate <=> Sedoheptulose 7-phosphate + D-Glyceraldehyde 3-phosphate. Sedoheptulose 7-phosphate + D-Glyceraldehyde 3-phosphate <=> D-Ribose 5-phosphate + D-Xylulose 5-phosphate (R01641, EC 2.2.1.1). Catalysed by transketolase: TKT (106849166).
7) Sedoheptulose 7-phosphate + D-Glyceraldehyde 3-phosphate <=> D-Erythrose 4-phosphate + D-Fructose 6-phosphate (R08575, EC 2.2.1.2). Catalysed by transaldolase: TALDO1 (106853218).
8) D-Erythrose 4-phosphate + D-Xylulose 5-phosphate <=> D-Fructose 6-phosphate + D-Glyceraldehyde 3-phosphate. D-Fructose 6-phosphate + D-Glyceraldehyde 3-phosphate <=> D-Erythrose 4-phosphate + D-Xylulose 5-phosphate (R01067, EC 2.2.1.1). Catalysed by transketolase: TKT.
9) D-Fructose 6-phosphate <=> alpha-D-Glucose 6-phosphate. alpha-D-Glucose 6-phosphate <=> D-Fructose 6-phosphate (R13199, EC 5.3.1.9). Catalysed by glucose-6-phosphate isomerase: GPI (106856463).
10) alpha-D-Glucose 6-phosphate <=> beta-D-Glucose 6-phosphate (R02739, EC 5.3.1.9). Catalysed by glucose-6-phosphate isomerase: GPI.

Reaction sequence 8
1) alpha-D-Glucose <=> alpha-D-Glucose 6-phosphate. ATP + alpha-D-Glucose <=> ADP + alpha-D-Glucose 6-phosphate (R01786, EC 2.7.1.1, 2.7.1.2). Catalysed by hexokinase: HK3 (106852928), 106857314, HK1 (106857319), 106862399; glucokinase: GCK (106862426). Alternatively: alpha-D-Glucose + ADP <=> alpha-D-Glucose 6-phosphate + AMP (R09085, EC 2.7.1.147). Catalysed by ADP-dependent glucokinase: ADPGK (106861070).
2) alpha-D-Glucose 6-phosphate <=> D-Fructose 6-phosphate. Reaction R13199 (GPI), as in step 9 of reaction sequence 7.
3) D-Fructose 6-phosphate <=> D-Fructose 1,6-bisphosphate. ATP + D-Fructose 6-phosphate <=> ADP + D-Fructose 1,6-bisphosphate (R00756, EC 2.7.1.11). Catalysed by 6-phosphofructokinase 1: PFKL (106849678), PFKP (106850728), PFKM (106863611).
4) D-Fructose 1,6-bisphosphate <=> Glycerone phosphate + D-Glyceraldehyde 3-phosphate (R01068, EC 4.1.2.13). Catalysed by fructose-bisphosphate aldolase, class I: ALDOC (106853331), 106857637, ALDOA (106864393).
5) Glycerone phosphate <=> D-Glyceraldehyde 3-phosphate. D-Glyceraldehyde 3-phosphate <=> Glycerone phosphate (R01015, EC 5.3.1.1). Catalysed by triosephosphate isomerase (TIM): TPI1 (106857888).
6) D-Glyceraldehyde 3-phosphate <=> 3-Phospho-D-glyceroyl phosphate. D-Glyceraldehyde 3-phosphate + Orthophosphate + NAD+ <=> 3-Phospho-D-glyceroyl phosphate + NADH + H+ (R01061, EC 1.2.1.12). Catalysed by glyceraldehyde 3-phosphate dehydrogenase (phosphorylating): GAPDH (106857853).
7) 3-Phospho-D-glyceroyl phosphate <=> 3-Phospho-D-glycerate. ATP + 3-Phospho-D-glycerate <=> ADP + 3-Phospho-D-glyceroyl phosphate (R01512, EC 2.7.2.3). Catalysed by phosphoglycerate kinase: PGK1 (106853747).
8) 3-Phospho-D-glycerate <=> 2-Phospho-D-glycerate. 2-Phospho-D-glycerate <=> 3-Phospho-D-glycerate (R01518, EC 5.4.2.11). Catalysed by 2,3-bisphosphoglycerate-dependent phosphoglycerate mutase: PGAM1 (106859015); bisphosphoglycerate/phosphoglycerate mutase: BPGM (106849441).
9) 2-Phospho-D-glycerate <=> Phosphoenolpyruvate. 2-Phospho-D-glycerate <=> Phosphoenolpyruvate + H2O (R00658, EC 4.2.1.11). Catalysed by enolase 1/2/3: ENO2 (106857827), ENO1 (106858875); enolase 4: ENO4 (106850893).
10) Phosphoenolpyruvate <=> Pyruvate. ATP + Pyruvate <=> ADP + Phosphoenolpyruvate (R00200, EC 2.7.1.40). Catalysed by pyruvate kinase: PKM (106861067).

Reaction sequence 9
1) L-Lysine <=> N6-(L-1,3-Dicarboxypropyl)-L-lysine. N6-(L-1,3-Dicarboxypropyl)-L-lysine + NADP+ + H2O <=> L-Lysine + 2-Oxoglutarate + NADPH + H+ (R00716, EC 1.5.1.8). Catalysed by alpha-aminoadipic semialdehyde synthase: AASS (106854054).
2) N6-(L-1,3-Dicarboxypropyl)-L-lysine <=> L-2-Aminoadipate 6-semialdehyde. N6-(L-1,3-Dicarboxypropyl)-L-lysine + NAD+ + H2O <=> L-Glutamate + L-2-Aminoadipate 6-semialdehyde + NADH + H+ (R02313, EC 1.5.1.9). Catalysed by alpha-aminoadipic semialdehyde synthase: AASS.
3) L-2-Aminoadipate 6-semialdehyde <=> L-2-Aminoadipate. L-2-Aminoadipate 6-semialdehyde + NAD+ + H2O <=> L-2-Aminoadipate + NADH + H+ (R03102, EC 1.2.1.31). Catalysed by aldehyde dehydrogenase family 7 member A1: ALDH7A1 (106852000). Alternatively: L-2-Aminoadipate 6-semialdehyde + NADP+ + H2O <=> L-2-Aminoadipate + NADPH + H+ (R03103, EC 1.2.1.31). Catalysed by aldehyde dehydrogenase family 7 member A1: ALDH7A1.
4) L-2-Aminoadipate <=> 2-Oxoadipate. L-2-Aminoadipate + 2-Oxoglutarate <=> 2-Oxoadipate + L-Glutamate (R01939, EC 2.6.1.39). Catalysed by kynurenine/2-aminoadipate aminotransferase: AADAT (106854546).
5) 2-Oxoadipate + Enzyme N6-(lipoyl)lysine => [Dihydrolipoyllysine-residue succinyltransferase] S-glutaryldihydrolipoyllysine. 2-Oxoadipate + Enzyme N6-(lipoyl)lysine <=> [Dihydrolipoyllysine-residue succinyltransferase] S-glutaryldihydrolipoyllysine + CO2 (R01940, EC 1.2.4.-). Catalysed by 2-oxoadipate dehydrogenase E1 component: DHTKD1 (106857169). Alternatively: 2-Oxoadipate + Thiamin diphosphate <=> 4-Carboxy-1-hydroxybutyryl-ThPP + CO2 (R13166, EC 1.2.4.-). Catalysed by 2-oxoadipate dehydrogenase E1 component: DHTKD1. Then: 4-Carboxy-1-hydroxybutyryl-ThPP + Enzyme N6-(lipoyl)lysine <=> [Dihydrolipoyllysine-residue succinyltransferase] S-glutaryldihydrolipoyllysine + Thiamin diphosphate (R13167, EC 1.2.4.-). Catalysed by 2-oxoadipate dehydrogenase E1 component: DHTKD1.
6) [Dihydrolipoyllysine-residue succinyltransferase] S-glutaryldihydrolipoyllysine => Glutaryl-CoA. Glutaryl-CoA + Enzyme N6-(dihydrolipoyl)lysine <=> CoA + [Dihydrolipoyllysine-residue succinyltransferase] S-glutaryldihydrolipoyllysine (R02571, EC 2.3.1.61). Catalysed by 2-oxoglutarate dehydrogenase E2 component (dihydrolipoamide succinyltransferase): DLST.
* Alternative to steps 5-6: 2-Oxoadipate <=> Glutaryl-CoA. 2-Oxoadipate + CoA + NAD+ <=> Glutaryl-CoA + CO2 + NADH + H+ (R01933, EC 1.2.1.-). Catalysed by dihydrolipoyl dehydrogenase: DLD; 2-oxoglutarate dehydrogenase E2 component (dihydrolipoamide succinyltransferase): DLST; 2-oxoadipate dehydrogenase E1 component: DHTKD1.
7) New starting compound: Enzyme N6-(dihydrolipoyl)lysine <=> Enzyme N6-(lipoyl)lysine. Reaction R07618 (DLD), as in step 6 of reaction sequence 6.
8) From the product of step 6: Glutaryl-CoA <=> Crotonoyl-CoA. Glutaryl-CoA + Electron-transferring flavoprotein <=> Crotonoyl-CoA + Reduced electron-transferring flavoprotein + CO2 (R02488, EC 1.3.8.6). Catalysed by glutaryl-CoA dehydrogenase: GCDH (106863015).
9) Crotonoyl-CoA <=> (S)-3-Hydroxybutanoyl-CoA. Reaction R03026 (ECHS1, EHHADH, HADHA), as in step 26 of reaction sequence 2.
10) (S)-3-Hydroxybutanoyl-CoA <=> Acetoacetyl-CoA. Reaction R01975 (HADH, EHHADH), as in step 27 of reaction sequence 2.

Reaction sequence 10 (genes listed for only part of it)
1) L-Methionine <=> S-Adenosyl-L-methionine. Orthophosphate + Diphosphate + S-Adenosyl-L-methionine <=> ATP + L-Methionine + H2O (R00177, EC 2.5.1.6). Catalysed by S-adenosylmethionine synthetase: MAT2B (106853873), MAT1A (106854213), MAT2A (106862405).
2) S-Adenosyl-L-methionine <=> S-Adenosylmethioninamine. S-Adenosyl-L-methionine + H+ <=> S-Adenosylmethioninamine + CO2 (R00178, EC 4.1.1.50). Catalysed by S-adenosylmethionine decarboxylase: AMD1 (106855006).
3) S-Adenosylmethioninamine <=> 5'-Methylthioadenosine. S-Adenosylmethioninamine + Putrescine <=> 5'-Methylthioadenosine + Spermidine (R01920, EC 2.5.1.16). Catalysed by spermidine synthase: SRM (106856412).
4) 5'-Methylthioadenosine <=> 5-Methylthio-D-ribose. Reaction R01401. No gene is listed for this step.
5) 5-Methylthio-D-ribose <=> S-Methyl-5-thio-D-ribose 1-phosphate. Reaction R04143. No gene is listed for this step.
* Alternative to steps 4-5: 5'-Methylthioadenosine <=> S-Methyl-5-thio-D-ribose 1-phosphate. 5'-Methylthioadenosine + Orthophosphate <=> Adenine + S-Methyl-5-thio-D-ribose 1-phosphate (R01402, EC 2.4.2.28). Catalysed by 5'-methylthioadenosine phosphorylase: MTAP (106859656), 106860329; purine-nucleoside/S-methyl-5'-thioadenosine phosphorylase / adenosine deaminase: LACC1 (106865360).
6) S-Methyl-5-thio-D-ribose 1-phosphate <=> S-Methyl-5-thio-D-ribulose 1-phosphate (R04420, EC 5.3.1.23). Catalysed by methylthioribose-1-phosphate isomerase: MRI1 (106863694).
7) S-Methyl-5-thio-D-ribulose 1-phosphate <=> 2,3-Diketo-5-methylthiopentyl-1-phosphate. S-Methyl-5-thio-D-ribulose 1-phosphate <=> 2,3-Diketo-5-methylthiopentyl-1-phosphate + H2O (R07392, EC 4.2.1.109). Catalysed by methylthioribulose-1-phosphate dehydratase: APIP (106851561).
8) 2,3-Diketo-5-methylthiopentyl-1-phosphate <=> 2-Hydroxy-3-keto-5-methylthiopentenyl-1-phosphate. Reaction R07393. No gene is listed for this step.
9) 2-Hydroxy-3-keto-5-methylthiopentenyl-1-phosphate <=> 1,2-Dihydroxy-5-(methylthio)pent-1-en-3-one. Reaction R07394. No gene is listed for this step.
* Alternative to steps 8-9: 2,3-Diketo-5-methylthiopentyl-1-phosphate <=> 1,2-Dihydroxy-5-(methylthio)pent-1-en-3-one. 2,3-Diketo-5-methylthiopentyl-1-phosphate + H2O <=> 1,2-Dihydroxy-5-(methylthio)pent-1-en-3-one + Orthophosphate (R07395, EC 3.1.3.77). Catalysed by enolase-phosphatase E1: ENOPH1 (106855703).
10) 1,2-Dihydroxy-5-(methylthio)pent-1-en-3-one <=> 4-Methylthio-2-oxobutanoic acid. 1,2-Dihydroxy-5-(methylthio)pent-1-en-3-one + Oxygen <=> 4-Methylthio-2-oxobutanoic acid + Formate (R07364, EC 1.13.11.54). Catalysed by 1,2-dihydroxy-3-keto-5-methylthiopentene dioxygenase: ADI1 (106857561).
11) 4-Methylthio-2-oxobutanoic acid <=> L-Methionine. 4-Methylthio-2-oxobutanoic acid + L-Glutamate <=> L-Methionine + 2-Oxoglutarate (R07396, EC 2.6.1.5). Catalysed by tyrosine aminotransferase: TAT (106861275).

Reaction sequence 11
1) Oxaloacetate <=> Phosphoenolpyruvate. GTP + Oxaloacetate <=> GDP + Phosphoenolpyruvate + CO2 (R00431, EC 4.1.1.32). Catalysed by phosphoenolpyruvate carboxykinase (GTP): PCK1 (106851695). Alternatively: ITP + Oxaloacetate <=> IDP + Phosphoenolpyruvate + CO2 (R00726, EC 4.1.1.32). Catalysed by phosphoenolpyruvate carboxykinase (GTP): PCK1.
2) Phosphoenolpyruvate <=> 2-Phospho-D-glycerate. Reaction R00658 (ENO2, ENO1, ENO4), as in step 9 of reaction sequence 8.
3) 2-Phospho-D-glycerate <=> 3-Phospho-D-glycerate. Reaction R01518 (PGAM1, BPGM), as in step 8 of reaction sequence 8.
4) 3-Phospho-D-glycerate <=> 3-Phospho-D-glyceroyl phosphate. Reaction R01512 (PGK1), as in step 7 of reaction sequence 8.
5) 3-Phospho-D-glyceroyl phosphate <=> D-Glyceraldehyde 3-phosphate. Reaction R01061 (GAPDH), as in step 6 of reaction sequence 8.
6) D-Glyceraldehyde 3-phosphate <=> Glycerone phosphate. Reaction R01015 (TPI1), as in step 5 of reaction sequence 8.
7) Glycerone phosphate + D-Glyceraldehyde 3-phosphate <=> D-Fructose 1,6-bisphosphate. Reaction R01068 (ALDOC, 106857637, ALDOA), as in step 4 of reaction sequence 8.
8) D-Fructose 1,6-bisphosphate <=> D-Fructose 6-phosphate. D-Fructose 1,6-bisphosphate + H2O <=> D-Fructose 6-phosphate + Orthophosphate (R00762, EC 3.1.3.11). Catalysed by fructose-1,6-bisphosphatase I: 106848876, 106848906.

Reaction sequence 12
1) UDP-glucose <=> UDP-glucuronate. UDP-glucose + H2O + 2 NAD+ <=> UDP-glucuronate + 2 NADH + 2 H+ (R00286, EC 1.1.1.22). Catalysed by UDPglucose 6-dehydrogenase: UGDH (106850032).
2) UDP-glucuronate <=> beta-D-Glucuronoside. UDP-glucuronate + ROH <=> UDP + beta-D-Glucuronoside (R01383, EC 2.4.1.17). Catalysed by glucuronosyltransferase: 106861490, 106862846, 106863626, 106863627.
3) beta-D-Glucuronoside <=> D-Glucuronate. H2O + beta-D-Glucuronoside <=> D-Glucuronate + Alcohol (R01478, EC 3.2.1.31). Catalysed by beta-glucuronidase: GUSB (106853355); klotho: KL (106861404).
4) D-Glucuronate <=> L-Gulonate. L-Gulonate + NADP+ <=> D-Glucuronate + NADPH + H+ (R01481, EC 1.1.1.2). Catalysed by alcohol dehydrogenase (NADP+): AKR1A1 (106850611).
5) L-Gulonate <=> 3-Dehydro-L-gulonate. L-Gulonate + NAD+ <=> 3-Dehydro-L-gulonate + NADH + H+ (R02640, EC 1.1.1.45). Catalysed by L-gulonate 3-dehydrogenase: CRYL1 (106854023).
6) 3-Dehydro-L-gulonate <=> L-Xylulose. 3-Dehydro-L-gulonate <=> L-Xylulose + CO2 (R01905, EC 4.1.1.34). Catalysed by dehydro-L-gulonate decarboxylase: BKGD (106853982).
7) L-Xylulose <=> Xylitol. Xylitol + NADP+ <=> L-Xylulose + NADPH + H+ (R01904, EC 1.1.1.10). Catalysed by L-xylulose reductase: DCXR (106859927).
8) Xylitol <=> D-Xylulose. Xylitol + NAD+ <=> D-Xylulose + NADH + H+ (R01896, EC 1.1.1.14). Catalysed by L-iditol 2-dehydrogenase: SORD (106861563).
9) D-Xylulose <=> D-Xylulose 5-phosphate. ATP + D-Xylulose <=> ADP + D-Xylulose 5-phosphate (R01639, EC 2.7.1.17). Catalysed by xylulokinase: XYLB (106851602).

Reaction sequence 13
1) (GlcNAc)3 (Man)5 (Asn)1 <=> (GlcNAc)3 (Man)3 (Asn)1. G00013 + 2 H2O <=> G00014 + 2 alpha-D-Mannose (R05984, EC 3.2.1.114). Catalysed by alpha-mannosidase II: MAN2A1 (106853824), MAN2A2 (106860150).
2) (GlcNAc)3 (Man)3 (Asn)1 <=> (GlcNAc)4 (Man)3 (Asn)1. UDP-N-acetyl-D-glucosamine + G00014 <=> UDP + G00015 (R05985, EC 2.4.1.143). Catalysed by alpha-1,6-mannosyl-glycoprotein beta-1,2-N-acetylglucosaminyltransferase: MGAT2 (106858937).
3) (GlcNAc)4 (Man)3 (Asn)1 <=> (GlcNAc)5 (Man)3 (Asn)1. UDP-N-acetyl-D-glucosamine + G00015 <=> UDP + G00019 (R05986, EC 2.4.1.144). Catalysed by beta-1,4-mannosyl-glycoprotein beta-1,4-N-acetylglucosaminyltransferase: MGAT3 (106858553).
4) From the product of step 2: (GlcNAc)4 (Man)3 (Asn)1 <=> (GlcNAc)5 (Man)3 (Asn)1. UDP-N-acetyl-D-glucosamine + G00015 <=> UDP + G00020 (R05987, EC 2.4.1.145). Catalysed by alpha-1,3-mannosylglycoprotein beta-1,4-N-acetylglucosaminyltransferase A/B: MGAT4D (106854823), MGAT4B (106859572), MGAT4A (106863321).
5) (GlcNAc)5 (Man)3 (Asn)1 <=> (GlcNAc)6 (Man)3 (Asn)1. UDP-N-acetyl-D-glucosamine + G00020 <=> UDP + G00021 (R05991, EC 2.4.1.155). Catalysed by alpha-1,3(6)-mannosylglycoprotein beta-1,6-N-acetyl-glucosaminyltransferase: MGAT5 (106849912); mannosyl alpha-1,6-glycoprotein beta-1,6-N-acetyl-glucosaminyltransferase, isozyme B: MGAT5B (106860974).
6) (GlcNAc)6 (Man)3 (Asn)1 <=> (GlcNAc)7 (Man)3 (Asn)1. UDP-N-acetyl-D-glucosamine + G00021 <=> UDP + G00022 (R05992, EC 2.4.1.201). Catalysed by alpha-1,3-mannosylglycoprotein beta-1,4-N-acetylglucosaminyltransferase C: MGAT4C (106860640), 106862780.
7) From the product of step 2: (GlcNAc)4 (Man)3 (Asn)1 <=> Core fucose. GDP-L-fucose + G00015 <=> GDP + Core fucose (R05988, EC 2.4.1.68). Catalysed by glycoprotein 6-alpha-L-fucosyltransferase: FUT8 (106856510).
8) Core fucose <=> (Gal)2 (GlcNAc)4 (LFuc)1 (Man)3 (Asn)1. 2 UDP-D-galactose + Core fucose <=> 2 UDP + G00017 (R05989, EC 2.4.1.38). Catalysed by beta-1,4-galactosyltransferase 1: B4GALT1 (106860347); beta-1,4-galactosyltransferase 2: B4GALT2 (106850634); beta-1,4-galactosyltransferase 3: 106861702, B4GALT3 (106862335).
9) (Gal)2 (GlcNAc)4 (LFuc)1 (Man)3 (Asn)1 <=> DS 3. 2 CMP-N-acetylneuraminate + G00017 <=> 2 CMP + DS 3 (R05990, EC 2.4.3.1). Catalysed by beta-galactoside alpha-2,6-sialyltransferase (sialyltransferase 1): ST6GAL1 (106849587).

Reaction sequence 14
1) AMP <=> IMP. AMP + H2O <=> IMP + Ammonia (R00181, EC 3.5.4.6). Catalysed by AMP deaminase: AMPD1 (106850963), AMPD2 (106851093), AMPD3 (106853214).
2) IMP <=> Inosine. IMP + H2O <=> Inosine + Orthophosphate (R01126, EC 3.1.3.5). Catalysed by 5'-nucleotidase: NT5M (106850011), NT5C (106854376), NT5C2 (106857588), NT5C1A (106858745), NT5DC4 (106862416), 106863279, NT5C1B (106865090); 5'-nucleotidase: NT5E (106854091).
3) From the substrate of step 1: AMP <=> Adenosine. AMP + H2O <=> Adenosine + Orthophosphate (R00183, EC 3.1.3.5). Catalysed by 5'-nucleotidase: NT5M, NT5C, NT5C2, NT5C1A, NT5DC4, 106863279, NT5C1B; 5'-nucleotidase: NT5E.
4) Adenosine <=> Inosine. Adenosine + H2O <=> Inosine + Ammonia (R01560, EC 3.5.4.4). Catalysed by adenosine deaminase: ADA (106860878); purine-nucleoside/S-methyl-5'-thioadenosine phosphorylase / adenosine deaminase: LACC1; adenosine deaminase CECR1: ADA2 (106849430).
5) Inosine <=> Hypoxanthine. Inosine + Orthophosphate <=> Hypoxanthine + alpha-D-Ribose 1-phosphate (R01863, EC 2.4.2.1). Catalysed by purine-nucleoside phosphorylase: PNP (106855779); purine-nucleoside/S-methyl-5'-thioadenosine phosphorylase / adenosine deaminase: LACC1.
6) Hypoxanthine <=> Xanthine. Hypoxanthine + NAD+ + H2O <=> Xanthine + NADH + H+ (R01768, EC 1.17.1.4). Catalysed by xanthine dehydrogenase/oxidase: XDH (106853884). Alternatively: Hypoxanthine + Oxygen + H2O <=> Xanthine + Hydrogen peroxide (R01769, EC 1.17.3.2). Catalysed by xanthine dehydrogenase/oxidase: XDH.
7) Xanthine <=> Urate. Xanthine + NAD+ + H2O <=> Urate + NADH + H+ (R02103, EC 1.17.1.4). Catalysed by xanthine dehydrogenase/oxidase: XDH. Alternatively: Xanthine + H2O + Oxygen <=> Urate + Hydrogen peroxide (R02107, EC 1.17.3.2). Catalysed by xanthine dehydrogenase/oxidase: XDH.

Reaction sequence 15
1) ADP <=> dADP. dADP + Thioredoxin disulfide + H2O <=> Thioredoxin + ADP (R02017, EC 1.17.4.1). Catalysed by ribonucleoside-diphosphate reductase subunit M1: RRM1 (106861740); ribonucleoside-diphosphate reductase subunit M2: RRM2B (106855287), RRM2 (106865117).
2) dADP <=> dATP. ATP + dADP <=> ADP + dATP (R01137, EC 2.7.4.6). Catalysed by nucleoside-diphosphate kinase: NME2 (106854319), 106854320, NME7 (106854583), NME3 (106860622), 106860623, NME6 (106862038); adenylate/nucleoside-diphosphate kinase: AK9 (106854985).
3) New starting compound: GDP <=> dGDP. dGDP + Thioredoxin disulfide + H2O <=> GDP + Thioredoxin (R02019, EC 1.17.4.1). Catalysed by ribonucleoside-diphosphate reductase subunit M1: RRM1; ribonucleoside-diphosphate reductase subunit M2: RRM2B, RRM2.
4) dGDP <=> dGTP. ATP + dGDP <=> ADP + dGTP (R01857, EC 2.7.4.6). Catalysed by nucleoside-diphosphate kinase: NME2, 106854320, NME7, NME3, 106860623, NME6; adenylate/nucleoside-diphosphate kinase: AK9.
5) New starting compound: CDP <=> dCDP. dCDP + Thioredoxin disulfide + H2O <=> Thioredoxin + CDP (R02024, EC 1.17.4.1). Catalysed by ribonucleoside-diphosphate reductase subunit M1: RRM1; ribonucleoside-diphosphate reductase subunit M2: RRM2B, RRM2.
6) dCDP <=> dCTP. ATP + dCDP <=> ADP + dCTP (R02326, EC 2.7.4.6). Catalysed by nucleoside-diphosphate kinase: NME2, 106854320, NME7, NME3, 106860623, NME6; adenylate/nucleoside-diphosphate kinase: AK9.
7) New starting compound: UDP <=> dUDP. dUDP + Thioredoxin disulfide + H2O <=> Thioredoxin + UDP (R02018, EC 1.17.4.1). Catalysed by ribonucleoside-diphosphate reductase subunit M1: RRM1; ribonucleoside-diphosphate reductase subunit M2: RRM2B, RRM2.
8) dUDP <=> dUTP. ATP + dUDP <=> ADP + dUTP (R02331, EC 2.7.4.6). Catalysed by nucleoside-diphosphate kinase: NME2, 106854320, NME7, NME3, 106860623, NME6; adenylate/nucleoside-diphosphate kinase: AK9.

Reaction sequence 16 (genes listed for only part of it)
1) Heparan sulfate <=> (GlcA)2 (GlcN)1 (GlcNAc)1 (LIdoA)1 (S)4. Heparan sulfate + H2O <=> Heparan sulfate + G13034 (R07811, EC 3.2.1.166, 3.2.1.-). Catalysed by heparanase: HPSE (106854859); heparanase 2: HPSE2 (106859000).
2) (GlcA)2 (GlcN)1 (GlcNAc)1 (LIdoA)1 (S)4 <=> (GlcA)2 (GlcN)1 (GlcNAc)1 (LIdoA)1 (S)3. G13034 + H2O <=> G13035 + Sulfate (R07812, EC 3.1.6.13). Catalysed by iduronate 2-sulfatase: IDS (106856295).
3) (GlcA)2 (GlcN)1 (GlcNAc)1 (LIdoA)1 (S)3 <=> (GlcA)2 (GlcN)1 (GlcNAc)1 (S)3. G13035 + H2O <=> G13036 + L-Iduronic acid (R07813, EC 3.2.1.76). Catalysed by L-iduronidase: IDUA (106856785).
4) (GlcA)2 (GlcN)1 (GlcNAc)1 (S)3 <=> (GlcA)2 (GlcN)1 (GlcNAc)1 (S)2. G13036 + H2O <=> G13037 + Sulfate (R07814, EC 3.10.1.1). Catalysed by N-sulfoglucosamine sulfohydrolase: SGSH (106859913).
5) (GlcA)2 (GlcN)1 (GlcNAc)1 (S)2 <=> (GlcA)2 (GlcNAc)2 (S)2. Acetyl-CoA + G13037 <=> CoA + G13038 (R07815, EC 2.3.1.78). Catalysed by heparan-alpha-glucosaminide N-acetyltransferase: HGSNAT (106854410).
6) (GlcA)2 (GlcNAc)2 (S)2 <=> (GlcA)2 (GlcNAc)1 (S)2. G13038 + H2O <=> G13039 + N-Acetyl-D-glucosamine (R07816, EC 3.2.1.50). Catalysed by alpha-N-acetylglucosaminidase: NAGLU (106858617).
7) (GlcA)2 (GlcNAc)1 (S)2 <=> (GlcA)2 (GlcNAc)1 (S)1. Reaction R07817. No gene is listed for this step.
8) (GlcA)2 (GlcNAc)1 (S)1 <=> (GlcA)1 (GlcNAc)1 (S)1. G13040 + H2O <=> G09660 + D-Glucuronate (R07818, EC 3.2.1.31). Catalysed by beta-glucuronidase: GUSB.
9) (GlcA)1 (GlcNAc)1 (S)1 <=> (GlcA)1 (GlcNAc)1. G09660 + H2O <=> G02632 + Sulfate (R07819, EC 3.1.6.14). Catalysed by N-acetylglucosamine-6-sulfatase: GNS (106860653).

Reaction sequence 17
1) (6Z,9Z,12Z,15Z,18Z,21Z)-Tetracosahexaenoyl-CoA => (2E,6Z,9Z,12Z,15Z,18Z,21Z)-Tetracosaheptaenoyl-CoA. (6Z,9Z,12Z,15Z,18Z,21Z)-Tetracosahexaenoyl-CoA + Oxygen <=> (2E,6Z,9Z,12Z,15Z,18Z,21Z)-Tetracosaheptaenoyl-CoA + Hydrogen peroxide (R07934, EC 1.3.3.6). Catalysed by acyl-CoA oxidase: ACOX1, ACOX3.
2) (2E,6Z,9Z,12Z,15Z,18Z,21Z)-Tetracosaheptaenoyl-CoA => (3R,6Z,9Z,12Z,15Z,18Z,21Z)-3-Hydroxytetracosahexaenoyl-CoA. (3R,6Z,9Z,12Z,15Z,18Z,21Z)-3-Hydroxytetracosahexaenoyl-CoA <=> (2E,6Z,9Z,12Z,15Z,18Z,21Z)-Tetracosaheptaenoyl-CoA + H2O (R07935, EC 4.2.1.119). Catalysed by (3R)-3-hydroxyacyl-CoA dehydrogenase / 3a,7a,12a-trihydroxy-5b-cholest-24-enoyl-CoA hydratase / enoyl-CoA hydratase 2: HSD17B4 (106851983).
3) (3R,6Z,9Z,12Z,15Z,18Z,21Z)-3-Hydroxytetracosahexaenoyl-CoA => (6Z,9Z,12Z,15Z,18Z,21Z)-3-Oxotetracosahexaenoyl-CoA. (3R,6Z,9Z,12Z,15Z,18Z,21Z)-3-Hydroxytetracosahexaenoyl-CoA + NAD+ <=> (6Z,9Z,12Z,15Z,18Z,21Z)-3-Oxotetracosahexaenoyl-CoA + NADH + H+ (R07936, EC 1.1.1.-). Catalysed by (3R)-3-hydroxyacyl-CoA dehydrogenase / 3a,7a,12a-trihydroxy-5b-cholest-24-enoyl-CoA hydratase / enoyl-CoA hydratase 2: HSD17B4.
4) (6Z,9Z,12Z,15Z,18Z,21Z)-3-Oxotetracosahexaenoyl-CoA => (4Z,7Z,10Z,13Z,16Z,19Z)-Docosahexaenoyl-CoA. (4Z,7Z,10Z,13Z,16Z,19Z)-Docosahexaenoyl-CoA + Acetyl-CoA <=> CoA + (6Z,9Z,12Z,15Z,18Z,21Z)-3-Oxotetracosahexaenoyl-CoA (R07937, EC 2.3.1.16, 2.3.1.176). Catalysed by acetyl-CoA acyltransferase 1: ACAA1; sterol carrier protein 2: SCP2 (106849773).

This pathway is Metabolic pathways - Sturnus vulgaris (common starling).
KEGG pathway svg01100
